One subsystem of AGORA2 Staphylococcus aureus M1510, a genome-scale metabolic model of Staphylococcus aureus M1510, version 2.01: 3 reactions and 4 genes.

- NAD+ + Prephenate → 3-(4-hydroxyphenyl)pyruvate + CO2 + NADH in the cytosol. prephenate dehydrogenase (EC 1.3.1.12), encoded by 1169277.3.1292_15.peg. MetaNetX MNXR4402.
- 2-Oxoglutarate + L-tyrosine ⇌ 3-(4-hydroxyphenyl)pyruvate + L-glutamate in the cytosol. Tyrosine Transaminase (EC 2.6.1.1, 2.6.1.5, 2.6.1.57, 2.6.1.9), encoded by 1169277.3.1922_21.peg or 1169277.3.661_17.peg. KEGG R00734; MetaNetX MNXR105000.
- NADP+ + Prephenate → 3-(4-hydroxyphenyl)pyruvate + CO2 + NADPH in the cytosol. PrephenateNADP+ oxidoreductase(decarboxylating) (EC 1.3.1.13), encoded by WWS_RS10610. MetaNetX MNXR4403.

Genes: 1169277.3.1292_15.peg, WWS_RS10610, 1169277.3.1922_21.peg, 1169277.3.661_17.peg

Subsystem: Tyrosine metabolism